AGORA2 Escherichia coli P0305260 9: Tetrahydrobiopterin metabolism
Organism: Escherichia coli P0305260 9
3 reactions and 2 genes.

1. 6, 7-Dihydropteridine Reductase (DHPR), EC 1.5.1.34
   6,7-dihydrobiopterin + H+ + NADH => NAD+ + 5,6,7,8-tetrahydrobiopterin  (cytosol)
   Genes: ECP03052609_RS03005

2. GTP Cyclohydrolase I (GTPCI), EC 3.5.4.16
   GTP + H2O => 7,8-dihydroneopterin 3-triphosphate(4-) + Formate + H+  (cytosol)
   Genes: 1116083.3.2284_1.peg

3. NADPH:6, 7-Dihydropteridine Oxidoreductase Ec:1.5.1.34 (r0398)
   6,7-dihydrobiopterin + H+ + NADPH => NADP+ + 5,6,7,8-tetrahydrobiopterin  (cytosol)
   Genes: ECP03052609_RS03005

Genes: ECP03052609_RS03005, 1116083.3.2284_1.peg